Cardiolipin Biosynthesis CL(12:0/i-16:0/21:0/a-21:0) (SMP0194239)

Organism: Homo sapiens
Category: Metabolite Pathway / Metabolic

Description:
Cardiolipin (CL) is an important component of the inner mitochondrial membrane where it constitutes about 20% of the total lipid composition. It is essential for the optimal function of numerous enzymes that are involved in mitochondrial energy metabolism (Wikipedia). Cardiolipin biosynthesis occurs mainly in the mitochondria, but there also exists an alternative synthesis route for CDP-diacylglycerol that takes place in the endoplasmic reticulum. This second route may supplement this pathway. All membrane-localized enzymes are coloured dark green in the image. First, dihydroxyacetone phosphate (or glycerone phosphate) from glycolysis is used by the cytosolic enzyme glycerol-3-phosphate dehydrogenase [NAD(+)] to synthesize sn-glycerol 3-phosphate. Second, the mitochondrial outer membrane enzyme glycerol-3-phosphate acyltransferase esterifies an acyl-group to the sn-1 position of sn-glycerol 3-phosphate to form 1-acyl-sn-glycerol 3-phosphate (lysophosphatidic acid or LPA). Third, the enzyme 1-acyl-sn-glycerol-3-phosphate acyltransferase converts LPA into phosphatidic acid (PA or 1,2-diacyl-sn-glycerol 3-phosphate) by esterifying an acyl-group to the sn-2 position of the glycerol backbone. PA is then transferred to the inner mitochondrial membrane to continue cardiolipin synthesis. Fourth, magnesium-dependent phosphatidate cytidylyltransferase catalyzes the conversion of PA into CDP-diacylglycerol. Fifth, CDP-diacylglycerol--glycerol-3-phosphate 3-phosphatidyltransferase synthesizes phosphatidylglycerophosphate (PGP). Sixth, phosphatidylglycerophosphatase and protein-tyrosine phosphatase dephosphorylates PGP to form phosphatidylglycerol (PG). Last, cardiolipin synthase catalyzes the synthesis of cardiolipin by transferring a phosphatidyl group from a second CDP-diacylglycerol to PG. It requires a divalent metal cation cofactor.

References:
PMID 16678169, PMID 21173190, PMID 22409430, PMID 16460752, PMID 24549054, PMID 7772607, PMID 14702039, PMID 17974005